AGORA2 Staphylococcus aureus M0478: Pyruvate metabolism
Organism: Staphylococcus aureus M0478
22 reactions and 26 genes.

1. aldehyde dehydrogenase (aminoacetaldehyde, nad[c]), EC 1.2.1.3
   Aminoacetaldehyde + Water + Nicotinamide adenine dinucleotide <-> Glycine + 2 proton + Nicotinamide adenine dinucleotide - reduced  (cytosol)
   Genes: U19_RS14000 or U19_RS13405

2. acetoin dehydrogenase, EC 1.1.1.5
   (R)-Acetoin + Nicotinamide adenine dinucleotide -> Diacetyl + proton + Nicotinamide adenine dinucleotide - reduced  (cytosol)
   Genes: U19_RS04120

3. 2-Oxogluterate synthase, EC 1.2.4.2, 1.8.1.4, 2.3.1.61
   Carbon dioxide + Nicotinamide adenine dinucleotide - reduced + Succinyl-CoA -> 2-Oxoglutarate + Coenzyme A + Nicotinamide adenine dinucleotide  (cytosol)
   Genes: U19_RS10480 or U19_RS10475

4. alcohol dehydrogenase (glycerol), EC 1.1.1.1
   D-Glyceraldehyde + proton + Nicotinamide adenine dinucleotide - reduced <-> Glycerol + Nicotinamide adenine dinucleotide  (cytosol)
   Genes: U19_RS04230 or U19_RS06470

5. Dihydroxyacetone phosphotransferase, EC 2.7.1.121
   glycerone + Phosphoenolpyruvate -> Dihydroxyacetone phosphate + Pyruvate  (cytosol)
   Genes: U19_RS06695 or U19_RS06695 or U19_RS06690 or U19_RS06685

6. D-Lactate Dehydrogenase, EC 1.1.1.28
   D-lactate + Nicotinamide adenine dinucleotide <-> proton + Nicotinamide adenine dinucleotide - reduced + Pyruvate  (cytosol)
   Genes: U19_RS16140 or U19_RS15960

7. pyruvate formate lyase, EC 2.3.1.54
   Coenzyme A + Pyruvate -> Acetyl-CoA + Formate  (cytosol)
   Genes: U19_RS04610 or U19_RS04615

8. acetaldehyde dehydrogenase (acetylating), EC 1.2.1.10
   Acetaldehyde + Coenzyme A + Nicotinamide adenine dinucleotide <-> Acetyl-CoA + proton + Nicotinamide adenine dinucleotide - reduced  (cytosol)
   Genes: U19_RS04230

9. Acetyl-CoA:carbon-dioxide ligase (ADP-forming), EC 6.4.1.2
   Acetyl-CoA + Carboxybiotin-carboxyl-carrier protein -> Holocarboxylase (biotin covalent bound to Lys residue of apoC) + Malonyl-CoA  (cytosol)
   Genes: U19_RS12150 and U19_RS12155

10. phosphotransacetylase, EC 2.3.1.8
   Acetyl-CoA + hydrogenphosphate <-> Acetyl phosphate + Coenzyme A  (cytosol)
   Genes: U19_RS06385

11. acetate kinase, EC 2.7.2.1
   Acetate + ATP <-> Acetyl phosphate + ADP  (cytosol)
   Genes: U19_RS12205

12. acylphosphatase (2), EC 3.6.1.7
   Acetyl phosphate + Water -> Acetate + proton + hydrogenphosphate  (cytosol)
   Genes: U19_RS10435

13. pyruvate oxidase, EC 1.2.2.2
   Water + Pyruvate + Ubiquinone-8 -> Acetate + Carbon dioxide + Ubiquinol-8  (cytosol)
   Genes: U19_RS16040 or U19_RS16040

14. pyruvate decarboxylase, EC 4.1.1.1
   proton + Pyruvate -> Acetaldehyde + Carbon dioxide  (cytosol)
   Genes: U19_RS04425

15. Hydroxyacylglutathione Hydrolase, EC 3.1.2.6
   Water + (R)-S-lactoylglutathionate(1-) -> Reduced glutathione + proton + D-lactate  (cytosol)
   Genes: U19_RS11410

16. D-Lactate dehydrogenase irreversible, EC 1.1.2.4, 1.1.2.5
   2 Ferricytochrome c + D-lactate -> 2 Ferrocytochrome C + 2 proton + Pyruvate  (cytosol)
   Genes: U19_RS16140 or U19_RS15960

17. D-lactate dehydrogenase, EC 1.1.2.4
   D-lactate + Ubiquinone-8 -> Pyruvate + Ubiquinol-8  (cytosol)
   Genes: U19_RS15960 or U19_RS16140

18. Lactaldehyde Dehydrogenase, EC 1.2.1.22
   Water + (S)-lactaldehyde + Nicotinamide adenine dinucleotide -> 2 proton + L-lactate + Nicotinamide adenine dinucleotide - reduced  (cytosol)
   Genes: U19_RS04325

19. L-Lactate dehydrogenase, irreversible
   2 Ferricytochrome c + L-lactate -> 2 Ferrocytochrome C + 2 proton + Pyruvate  (cytosol)
   Genes: U19_RS16355 or U19_RS04685

20. L-Lactate dehydrogenase (ubiquinone), EC 1.1.2.3
   L-lactate + Ubiquinone-8 -> Pyruvate + Ubiquinol-8  (cytosol)
   Genes: U19_RS16355 or U19_RS04685

21. L-Lactate dehydrogenase (menaquinone), EC 1.1.2.3
   L-lactate + Menaquinone 8 -> Menaquinol 8 + Pyruvate  (cytosol)
   Genes: U19_RS04685 or U19_RS16355

22. Malic Enzyme (NADP), EC 1.1.1.40
   L-malate + Nicotinamide adenine dinucleotide phosphate -> Carbon dioxide + Nicotinamide adenine dinucleotide phosphate - reduced + Pyruvate  (cytosol)
   Genes: U19_RS12160

Genes: U19_RS14000, U19_RS13405, U19_RS04230, U19_RS12150, U19_RS12155, U19_RS12205, U19_RS04120, U19_RS10435, U19_RS10480, U19_RS10475, U19_RS06470, U19_RS06695, U19_RS06690, U19_RS06685, U19_RS16140, U19_RS15960, U19_RS11410, U19_RS04325, U19_RS16355, U19_RS04685, U19_RS12160, U19_RS04610, U19_RS04615, U19_RS16040, U19_RS06385, U19_RS04425